A KEGG organism pathway
Organism: Staphylococcus aureus subsp. aureus ST228/10388 (MRSA) (Prokaryotes > Bacteria > Bacilli > Staphylococcus)
Projected from a reference pathway through KEGG orthologs, so not all of it need apply to this organism.

Interactions and regulation (reference wiring, genes placed by orthology)
- Key: -> activation, -| inhibition, => induced expression, =| repressed expression, --- binding, -+- dissociation, ..> indirect effect, -/- lost interaction, ... state change.
- agrC -> agrA (phosphorylation)
- agrA => agrA; agrC; agrB
- luxS is linked to R-THMF (relation type not given)
- agrB is linked to agrC via GBAP
- agrA => sspA group (sspA, splA, SAI1T1_2013270 [sspA], SAI1T1_2013280 [sspA], SAI1T1_2019320 [sspA])

Genes
- luxS (SAI1T1_2015740): S-ribosylhomocysteine lyase [K07173; EC 4.4.1.21]
- SAI1T1_2009830: Putative anthranilate synthase component I [K01657; EC 4.1.3.27]
- trpG (SAI1T1_2009840): Anthranilate synthase component II [K01658; EC 4.1.3.27]
- kdpE (SAI1T1_2015320): KDP operon transcriptional regulatory protein [K07667]
- SAI1T1_2001790: Putative acyl-CoA synthetase FadE [K01897; EC 6.2.1.3]
- ribD (SAI1T1_2013000): Riboflavin specific deaminase [K11752; EC 3.5.4.26, 1.1.1.193]
- SAI1T1_2004770: Putative uncharacterized protein [K09936]
- agrB (SAI1T1_2014940): Accessory gene regulator protein B 4 [K07813]
- agrC (SAI1T1_2014950): Accessory gene regulator C [K07706; EC 2.7.13.3]
- agrA (SAI1T1_2014960): Autoinducer sensor protein response regulator protein [K07707]
- SAI1T1_2012950: HTH-type transcriptional regulator rot [K20338]
- SAI1T1_2006950: Similar to peptide binding protein OppA [K15580]
- oppB (SAI1T1_2006910): Oligopeptide transport system permease protein [K15581]
- SAI1T1_2006920: Oligopeptide transport system permease protein OppC [K15582]
- oppD (SAI1T1_2006930): Oligopeptide transport system ATP-binding protein OppD homologue [K15583]
- oppF (SAI1T1_2006940): Oligopeptide ABC superfamily ATP binding cassette transporter, ABC protein [K10823]
- SAI1T1_2006960: Similar to oligopeptide ABC transporter,oligopeptide-binding protein [K02035]
- rlp (SAI1T1_2001550): RGD-containing lipoprotein [K02035]
- SAI1T1_2001820: Similar to nickel ABC transporter nickel-binding protein [K02035]
- oppB (SAI1T1_2006990): Probable oligopeptide transport system permease protein [K02033]
- SAI1T1_2001530: Oligopeptide ABC superfamily ATP binding cassette transporter, membrane protein [K02033]
- SAI1T1_2009970: Putative NikB [K02033]
- SAI1T1_2007000: Similar to oligopeptide ABC transporter permease [K02034]
- SAI1T1_2001540: Putative uncharacterized protein [K02034]
- SAI1T1_2009960: Putative oligopeptide transport system permease protein oppC2 [K02034]
- oppF (SAI1T1_2001520): Oligopeptide transport ATP-binding protein [K02031]
- SAI1T1_2006970: Oligopeptide ABC transporter ATP-binding protein homologue [K02031]
- SAI1T1_2009950: ABC transporter related [K02031]
- SAI1T1_2009940: ABC transporter family protein [K02032]
- appF (SAI1T1_2006980): Oligopeptide transport system ATP-binding protein AppF homologue [K02032]
- lacD (SAI1T1_2016320): Tagatose=1,6-diphosphate aldolase [K01635; EC 4.1.2.40]
- yidC (SAI1T1_2015400): Membrane protein insertase YidC [K03217]
- sspA (SAI1T1_2007410): Glutamyl endopeptidase [K01318; EC 3.4.21.19]
- SAI1T1_2013270: Serine protease SplF, putative [K01318; EC 3.4.21.19]
- SAI1T1_2013280: Serine protease SplD, putative [K01318; EC 3.4.21.19]
- splA (SAI1T1_2013310): Serine protease splA [K01318; EC 3.4.21.19]
- SAI1T1_2019320: Putative uncharacterized protein [K01318; EC 3.4.21.19]
- comK (SAI1T1_2007280): Competence transcription factor ComK [K02250]
- secF (SAI1T1_2011890): Protein-export membrane protein SecDF [K12257]
- SAI1T1_2016550: Protein translocase subunit SecY [K03076]
- SAI1T1_2019900: Similar to preprotein translocase secY [K03076]
- secA (SAI1T1_2005870): Protein translocase subunit SecA 1 [K03070; EC 7.4.2.8]
- secA2 (SAI1T1_2019860): Protein translocase subunit SecA 2 [K03070; EC 7.4.2.8]
- SAI1T1_2008810: Signal recognition particle [K03110]
- ffh (SAI1T1_2008820): Signal recognition particle homolog [K03106; EC 3.6.5.4]

This pathway is Quorum sensing - Staphylococcus aureus subsp. aureus ST228/10388 (MRSA).
KEGG pathway saut02024
Class: Cellular Processes > Cellular community - prokaryotes
